Path2Models BMID000000140599: C5-Branched dibasic acid metabolism
Organism: Deinococcus geothermalis (strain DSM 11300)
5 reactions and 8 genes.
The model assigns no subsystems; reactions are grouped by the KEGG pathway of their KEGG reaction, so a group may be only a fragment of its pathway. Arrows are two-way because the pipeline did not curate directions.

reaction | equation | compartment | EC | gene rule | PMID
R03898 | H2O + citraconate(2-) ⇌ D-erythro-3-methylmalate(2-) | intracellular | 4.2.1.35 | Dgeo_1030 or Dgeo_1032 | -
(2R,3S)-3-methylmalate:NAD+ oxidoreductase | NADH(2-) + CO(2) + 2-oxobutanoate ⇌ D-erythro-3-methylmalate(2-) + NAD(+) | intracellular | 1.1.1.85, 1.1.1.n5 | Dgeo_1033 | -
(R)-2-Methylmalate hydro-lyase | H2O + citraconate(2-) ⇌ D-citramalate(2-) | intracellular | 4.2.1.35 | Dgeo_1030 or Dgeo_1032 | -
pyruvate:pyruvate acetaldehydetransferase (decarboxylating) | H(+) + 2 pyruvate ⇌ CO(2) + 2-acetyllactate | intracellular | 2.2.1.6, 4.1.3.18 | Dgeo_0601 or Dgeo_0602 or MetaCyc_GHMU_618_MONOMER | -
Itaconate:CoA ligase (ADP-forming) | CoA + itaconate(2-) + ATP ⇌ itaconyl-CoA(5-) + ADP + phosphate | intracellular | 6.2.1.5 | Dgeo_1088 or Dgeo_1089 | -

Genes: Dgeo_1030, Dgeo_1032, Dgeo_1033, Dgeo_0601, Dgeo_0602, MetaCyc_GHMU_618_MONOMER, Dgeo_1088, Dgeo_1089